A KEGG organism pathway
Organism: Erwinia sp. LJJL01 (Prokaryotes > Bacteria > Enterobacteria > Erwinia)
Projected from a reference pathway through KEGG orthologs, so not all of it need apply to this organism.
Only part of this genome's gene assignments is listed here.

## Reaction sequence 1
1. UMP <=> UDP. ATP + UMP <=> ADP + UDP (R00158, EC 2.7.4.22). Catalysed by uridylate kinase: pyrH (ACLI4M_14255).
2. UDP <=> UTP. ATP + UDP <=> ADP + UTP (R00156, EC 2.7.4.6). Catalysed by nucleoside-diphosphate kinase: ndk (ACLI4M_03515).
3. UTP => CTP. ATP + UTP + Ammonia <=> ADP + Orthophosphate + CTP (R00571, EC 6.3.4.2). Catalysed by CTP synthase: pyrG (ACLI4M_04875). Alternatively: ATP + UTP + L-Glutamine + H2O <=> ADP + Orthophosphate + CTP + L-Glutamate (R00573, EC 6.3.4.2). Catalysed by CTP synthase: pyrG.
4. CTP <=> CDP. ATP + CDP <=> ADP + CTP (R00570, EC 2.7.4.6). Catalysed by nucleoside-diphosphate kinase: ndk.

## Reaction sequence 2 (genes listed for only part of it)
1. IMP => N6-(1,2-Dicarboxyethyl)-AMP. Reaction R01135.
2. N6-(1,2-Dicarboxyethyl)-AMP => AMP. N6-(1,2-Dicarboxyethyl)-AMP <=> Fumarate + AMP (R01083, EC 4.3.2.2). Catalysed by adenylosuccinate lyase: purB (ACLI4M_22700).
3. AMP <=> ADP. Reaction R00127 or R00333.
4. ADP <=> ATP. ATP + NDP <=> ADP + Nucleoside triphosphate (R00331, EC 2.7.4.6). Catalysed by nucleoside-diphosphate kinase: ndk.

## Reaction sequence 3
1. ADP => dADP. dADP + Thioredoxin disulfide + H2O <=> Thioredoxin + ADP (R02017, EC 1.17.4.1). Catalysed by ribonucleoside-diphosphate reductase alpha chain: nrdA (ACLI4M_02110), nrdE (ACLI4M_04430).
2. dADP <=> dATP. ATP + dADP <=> ADP + dATP (R01137, EC 2.7.4.6). Catalysed by nucleoside-diphosphate kinase: ndk.
3. New starting compound: GDP => dGDP. dGDP + Thioredoxin disulfide + H2O <=> GDP + Thioredoxin (R02019, EC 1.17.4.1). Catalysed by ribonucleoside-diphosphate reductase alpha chain: nrdA, nrdE.
4. dGDP <=> dGTP. ATP + dGDP <=> ADP + dGTP (R01857, EC 2.7.4.6). Catalysed by nucleoside-diphosphate kinase: ndk.
5. New starting compound: CDP => dCDP. dCDP + Thioredoxin disulfide + H2O <=> Thioredoxin + CDP (R02024, EC 1.17.4.1). Catalysed by ribonucleoside-diphosphate reductase alpha chain: nrdA, nrdE.
6. dCDP <=> dCTP. ATP + dCDP <=> ADP + dCTP (R02326, EC 2.7.4.6). Catalysed by nucleoside-diphosphate kinase: ndk.
7. New starting compound: UDP <=> dUDP. dUDP + Thioredoxin disulfide + H2O <=> Thioredoxin + UDP (R02018, EC 1.17.4.1). Catalysed by ribonucleoside-diphosphate reductase alpha chain: nrdA, nrdE.
8. dUDP <=> dUTP. ATP + dUDP <=> ADP + dUTP (R02331, EC 2.7.4.6). Catalysed by nucleoside-diphosphate kinase: ndk.

## Reaction sequence 4 (genes listed for only part of it)
1. UDP <=> dUDP. Reaction R02018 (nrdA, nrdE), as in step 7 of reaction sequence 3.
2. dUDP <=> dUTP. Reaction R02331 (ndk), as in step 8 of reaction sequence 3.
3. dUTP => dUMP. dUTP + H2O <=> dUMP + Diphosphate (R02100, EC 3.6.1.23). Catalysed by dUTP diphosphatase: dut (ACLI4M_10000).
4. dUMP => dTMP. Reaction R02101 or R06613.
5. dTMP => dTDP. ATP + dTMP <=> ADP + dTDP (R02094, EC 2.7.4.9). Catalysed by dTMP kinase: tmk (ACLI4M_18300).
6. dTDP <=> dTTP. ATP + dTDP <=> ADP + dTTP (R02093, EC 2.7.4.6). Catalysed by nucleoside-diphosphate kinase: ndk.

## Reaction sequence 5 (genes listed for only part of it)
1. AMP => IMP. Reaction R00181.
2. IMP => Inosine. IMP + H2O <=> Inosine + Orthophosphate (R01126, EC 3.1.3.5). Catalysed by 5'/3'-nucleotidase: surE (ACLI4M_04755).
3. From the substrate of step 1: AMP => Adenosine. AMP + H2O <=> Adenosine + Orthophosphate (R00183, EC 3.1.3.5). Catalysed by 5'/3'-nucleotidase: surE.
4. Adenosine => Inosine. Adenosine + H2O <=> Inosine + Ammonia (R01560, EC 3.5.4.4). Catalysed by adenosine deaminase: add (ACLI4M_21385).
5. Inosine <=> Hypoxanthine. Inosine + Orthophosphate <=> Hypoxanthine + alpha-D-Ribose 1-phosphate (R01863, EC 2.4.2.1). Catalysed by purine-nucleoside phosphorylase: deoD (ACLI4M_13255).
6. Hypoxanthine => Xanthine. Reaction R01768 or R01769.
7. Xanthine => Urate. Reaction R02103 or R02107.

## Reaction sequence 6 (genes listed for only part of it)
1. IMP => Xanthosine 5'-phosphate. Reaction R01130.
2. Xanthosine 5'-phosphate => GMP. ATP + Xanthosine 5'-phosphate + Ammonia <=> AMP + Diphosphate + GMP (R01230, EC 6.3.5.2). Catalysed by GMP synthase (glutamine-hydrolysing): guaA (ACLI4M_03440). Alternatively: ATP + Xanthosine 5'-phosphate + L-Glutamine + H2O <=> AMP + Diphosphate + GMP + L-Glutamate (R01231, EC 6.3.5.2). Catalysed by GMP synthase (glutamine-hydrolysing): guaA.
3. GMP <=> GDP. Reaction R00332.
4. GDP <=> GTP. ATP + GDP <=> ADP + GTP (R00330, EC 2.7.4.6). Catalysed by nucleoside-diphosphate kinase: ndk.

## Reaction sequence 7 (genes listed for only part of it)
1. GMP => Guanosine. GMP + H2O <=> Guanosine + Orthophosphate (R01227, EC 3.1.3.5). Catalysed by 5'/3'-nucleotidase: surE.
2. Guanosine <=> Guanine. Guanosine + Orthophosphate <=> Guanine + alpha-D-Ribose 1-phosphate (R02147, EC 2.4.2.1). Catalysed by purine-nucleoside phosphorylase: deoD.
3. Guanine => Xanthine. Guanine + H2O <=> Xanthine + Ammonia (R01676, EC 3.5.4.3). Catalysed by guanine deaminase: guaD (ACLI4M_21255).
4. Xanthine => Urate. Reaction R02103 or R02107.

## Further reactions
  Adenine <=> AMP. AMP + Diphosphate <=> Adenine + 5-Phospho-alpha-D-ribose 1-diphosphate (R00190, EC 2.4.2.7). Catalysed by adenine phosphoribosyltransferase: apt (ACLI4M_15445).
  Hypoxanthine => IMP. IMP + Diphosphate <=> Hypoxanthine + 5-Phospho-alpha-D-ribose 1-diphosphate (R01132, EC 2.4.2.8). Catalysed by hypoxanthine phosphoribosyltransferase: hpt (ACLI4M_14080).
  dGMP => Deoxyguanosine. dGMP + H2O <=> Deoxyguanosine + Orthophosphate (R01968, EC 3.1.3.5, 3.1.3.89). Catalysed by 5'/3'-nucleotidase: surE; 5'-deoxynucleotidase: yfbR (ACLI4M_02255).
  Deoxyguanosine <=> Guanine. Deoxyguanosine + Orthophosphate <=> Guanine + 2-Deoxy-D-ribose 1-phosphate (R01969, EC 2.4.2.1). Catalysed by purine-nucleoside phosphorylase: deoD.
  Guanine => GMP. GMP + Diphosphate <=> Guanine + 5-Phospho-alpha-D-ribose 1-diphosphate (R01229, EC 2.4.2.22, 2.4.2.8). Catalysed by hypoxanthine phosphoribosyltransferase: hpt; xanthine phosphoribosyltransferase: gpt (ACLI4M_14655).
  Uracil => UMP. UMP + Diphosphate <=> Uracil + 5-Phospho-alpha-D-ribose 1-diphosphate (R00966, EC 2.4.2.9). Catalysed by uracil phosphoribosyltransferase: upp (ACLI4M_03315).
  UMP => Uridine. UMP + H2O <=> Uridine + Orthophosphate (R00963, EC 3.1.3.5, 3.1.3.-). Catalysed by 5'/3'-nucleotidase: surE; pyrimidine 5'-nucleotidase: yjjG (ACLI4M_13005).
  Uridine => UMP. ATP + Uridine <=> ADP + UMP (R00964, EC 2.7.1.48). Catalysed by uridine kinase: udk (ACLI4M_01510).
  Uridine => UMP. GTP + Uridine <=> GDP + UMP (R00968, EC 2.7.1.48). Catalysed by uridine kinase: udk.
  Uridine <=> Uracil. Uridine + Orthophosphate <=> Uracil + alpha-D-Ribose 1-phosphate (R01876, EC 2.4.2.3). Catalysed by uridine phosphorylase: udp (ACLI4M_10780).
  CMP => Cytidine. CMP + H2O <=> Cytidine + Orthophosphate (R00511, EC 3.1.3.5, 3.1.3.-). Catalysed by 5'/3'-nucleotidase: surE; pyrimidine 5'-nucleotidase: yjjG.
  Cytidine => CMP. ATP + Cytidine <=> ADP + CMP (R00513, EC 2.7.1.48). Catalysed by uridine kinase: udk.
  CMP <=> CDP. ATP + CMP <=> ADP + CDP (R00512, EC 2.7.4.25). Catalysed by CMP/dCMP kinase: cmk (ACLI4M_17270).
  Cytidine => CMP. GTP + Cytidine <=> GDP + CMP (R00517, EC 2.7.1.48). Catalysed by uridine kinase: udk.
  dUMP => dUDP. ATP + dUMP <=> ADP + dUDP (R02098, EC 2.7.4.9). Catalysed by dTMP kinase: tmk.
  dUMP => Deoxyuridine. dUMP + H2O <=> Deoxyuridine + Orthophosphate (R02102, EC 3.1.3.5, 3.1.3.89, 3.1.3.-). Catalysed by 5'/3'-nucleotidase: surE; 5'-deoxynucleotidase: yfbR; pyrimidine 5'-nucleotidase: yjjG.
  Deoxyuridine => dUMP. ATP + Deoxyuridine <=> ADP + dUMP (R02099, EC 2.7.1.21). Catalysed by thymidine kinase: tdk (ACLI4M_19920).
  dCMP => Deoxycytidine. dCMP + H2O <=> Deoxycytidine + Orthophosphate (R01664, EC 3.1.3.5, 3.1.3.89, 3.1.3.-). Catalysed by 5'/3'-nucleotidase: surE; 5'-deoxynucleotidase: yfbR; pyrimidine 5'-nucleotidase: yjjG.
  dCMP <=> dCDP. ATP + dCMP <=> ADP + dCDP (R01665, EC 2.7.4.25). Catalysed by CMP/dCMP kinase: cmk.
  dCTP => dUTP. dCTP + H2O <=> dUTP + Ammonia (R02325, EC 3.5.4.13). Catalysed by dCTP deaminase: dcd (ACLI4M_01505).
  dTMP => Thymidine. dTMP + H2O <=> Thymidine + Orthophosphate (R01569, EC 3.1.3.5, 3.1.3.89, 3.1.3.-). Catalysed by 5'/3'-nucleotidase: surE; 5'-deoxynucleotidase: yfbR; pyrimidine 5'-nucleotidase: yjjG.
  Thymidine => dTMP. ATP + Thymidine <=> ADP + dTMP (R01567, EC 2.7.1.21). Catalysed by thymidine kinase: tdk.
  Thymidine <=> Thymine. Thymidine + Orthophosphate <=> Thymine + 2-Deoxy-D-ribose 1-phosphate (R01570, EC 2.4.2.4). Catalysed by thymidine phosphorylase: deoA (ACLI4M_13245).
  dTTP => dTMP. dTTP + H2O <=> dTMP + Diphosphate (R11323, EC 3.6.1.9). Catalysed by nucleoside triphosphate diphosphatase: mazG (ACLI4M_04880).
  Adenosine <=> Adenine. Adenosine + Orthophosphate <=> Adenine + alpha-D-Ribose 1-phosphate (R01561, EC 2.4.2.1). Catalysed by purine-nucleoside phosphorylase: deoD.
  Xanthine => Xanthosine 5'-phosphate. Xanthosine 5'-phosphate + Diphosphate <=> Xanthine + 5-Phospho-alpha-D-ribose 1-diphosphate (R02142, EC 2.4.2.22, 2.4.2.8). Catalysed by hypoxanthine phosphoribosyltransferase: hpt; xanthine phosphoribosyltransferase: gpt.
  Xanthosine 5'-phosphate => Xanthosine. Xanthosine 5'-phosphate + H2O <=> Xanthosine + Orthophosphate (R02719, EC 3.1.3.5). Catalysed by 5'/3'-nucleotidase: surE.
  Xanthosine <=> Xanthine. Xanthosine + Orthophosphate <=> Xanthine + alpha-D-Ribose 1-phosphate (R02297, EC 2.4.2.1). Catalysed by purine-nucleoside phosphorylase: deoD.
  ATP => AMP. ATP + H2O <=> AMP + Diphosphate (R00087, EC 3.6.1.9). Catalysed by nucleoside triphosphate diphosphatase: mazG.
  ATP => dATP. ATP + Formate <=> dATP + CO2 + H2O (R11634, EC 1.1.98.6). Catalysed by ribonucleoside-triphosphate reductase (formate): nrdD (ACLI4M_06995).
  GTP => GMP. GTP + H2O <=> GMP + Diphosphate (R00426, EC 3.6.1.9). Catalysed by nucleoside triphosphate diphosphatase: mazG.
  GTP => dGTP. GTP + Formate <=> dGTP + CO2 + H2O (R11633, EC 1.1.98.6). Catalysed by ribonucleoside-triphosphate reductase (formate): nrdD.
  UTP => UMP. UTP + H2O <=> UMP + Diphosphate (R00662, EC 3.6.1.9). Catalysed by nucleoside triphosphate diphosphatase: mazG.
  UTP => dUTP. UTP + Formate <=> dUTP + CO2 + H2O (R11635, EC 1.1.98.6). Catalysed by ribonucleoside-triphosphate reductase (formate): nrdD.
  CTP => CMP. CTP + H2O <=> CMP + Diphosphate (R00515, EC 3.6.1.9). Catalysed by nucleoside triphosphate diphosphatase: mazG.
  CTP => dCTP. CTP + Formate <=> dCTP + CO2 + H2O (R11636, EC 1.1.98.6). Catalysed by ribonucleoside-triphosphate reductase (formate): nrdD.
  dIDP <=> dITP. ATP + dIDP <=> ADP + dITP (R03530, EC 2.7.4.6). Catalysed by nucleoside-diphosphate kinase: ndk.
  2'-Deoxyinosine 5'-phosphate => Deoxyinosine. 2'-Deoxyinosine 5'-phosphate + H2O <=> Deoxyinosine + Orthophosphate (R12958, EC 3.1.3.5, 3.1.3.89). Catalysed by 5'/3'-nucleotidase: surE; 5'-deoxynucleotidase: yfbR.
  Deoxyinosine <=> Hypoxanthine. Deoxyinosine + Orthophosphate <=> Hypoxanthine + 2-Deoxy-D-ribose 1-phosphate (R02748, EC 2.4.2.1). Catalysed by purine-nucleoside phosphorylase: deoD.
  IDP <=> ITP. ATP + IDP <=> ADP + ITP (R00722, EC 2.7.4.6). Catalysed by nucleoside-diphosphate kinase: ndk.
  dAMP => Deoxyadenosine. dAMP + H2O <=> Deoxyadenosine + Orthophosphate (R02088, EC 3.1.3.5, 3.1.3.89). Catalysed by 5'/3'-nucleotidase: surE; 5'-deoxynucleotidase: yfbR.
  Deoxyadenosine => Deoxyinosine. Deoxyadenosine + H2O <=> Deoxyinosine + Ammonia (R02556, EC 3.5.4.4). Catalysed by adenosine deaminase: add.
  Deoxyadenosine <=> Adenine. Deoxyadenosine + Orthophosphate <=> Adenine + 2-Deoxy-D-ribose 1-phosphate (R02557, EC 2.4.2.1). Catalysed by purine-nucleoside phosphorylase: deoD.

Name of this pathway: Nucleotide metabolism - Erwinia sp. LJJL01
KEGG pathway erwl01232
Class: Pathway map

## Modules complete in this genome
  Adenine ribonucleotide biosynthesis, IMP => ADP,ATP (M00049)
  Pyrimidine ribonucleotide biosynthesis, UMP => UDP/UTP,CDP/CTP (M00052)
